Starch and sucrose metabolism in Homo sapiens
Subsystem of blankName (saracardoso/Metabolic_Models), a genome-scale metabolic model of Homo sapiens. It holds 38 reactions and 31 genes.

1. MAR04122, EC 1.1.1.22
   H2O + 2 NAD+ + UDP-glucose → 3 H+ + 2 NADH + UDP-glucuronate  (cytosol)
   Genes: UGDH
   Evidence: PMID 9737970, 9850599

2. MAR04837, EC 3.2.1.28
   H2O + trehalose → 2 glucose  (extracellular)
   Genes: TREH or PGGHG
   Evidence: PMID 5125320, 8222277, 8773341, 9427547 Closed in the default model.

3. MAR09727, EC 2.4.1.11
   UDP-glucose → H+ + UDP + glycogen  (cytosol)
   Genes: GYS1 or GYS2 or PPP1R3C or PPP1R3B Closed in the default model.

4. MAR08568, EC 3.2.1.1
   H2O + maltodecaose → fructose + maltononaose  (cytosol)
   Genes: LYZL1 or AMY1B or AMY1C or AMY1A or AMY2B or AMY2A Closed in the default model.

5. MAR08570, EC 3.2.1.1
   2 H2O + maltononaose → 2 fructose + maltoheptaose  (cytosol)
   Genes: LYZL1 or AMY1B or AMY1C or AMY1A or AMY2B or AMY2A Closed in the default model.

6. MAR08572, EC 3.2.1.1
   H2O + maltoheptaose → fructose + maltohexaose  (cytosol)
   Genes: LYZL1 or AMY1B or AMY1C or AMY1A or AMY2B or AMY2A Closed in the default model.

7. MAR08574, EC 3.2.1.1
   H2O + maltohexaose → fructose + maltopentaose  (cytosol)
   Genes: LYZL1 or AMY1B or AMY1C or AMY1A or AMY2B or AMY2A Closed in the default model.

8. MAR08576, EC 3.2.1.1
   H2O + maltopentaose → fructose + maltotetraose  (cytosol)
   Genes: LYZL1 or AMY1B or AMY1C or AMY1A or AMY2B or AMY2A Closed in the default model.

9. MAR08578, EC 3.2.1.1
   H2O + maltotetraose → fructose + maltotriose  (cytosol)
   Genes: LYZL1 or AMY1B or AMY1C or AMY1A or AMY2B or AMY2A

10. MAR08591, EC 3.2.1.20
   H2O + maltotriose → glucose + maltose  (cytosol)
   Genes: GANC or MGAM Closed in the default model.

11. MAR08582, EC 3.2.1.1
   H2O + maltose → 2 fructose  (cytosol)
   Genes: LYZL1 or AMY1B or AMY1C or AMY1A or AMY2B or AMY2A Closed in the default model.

12. MAR08587, EC 3.2.1.20
   H2O + maltose → 2 glucose  (cytosol)
   Genes: GANC or MGAM Closed in the default model.

13. MAR08580, EC 3.2.1.1
   H2O + maltotriose → fructose + maltose  (cytosol)
   Genes: LYZL1 or AMY1B or AMY1C or AMY1A or AMY2B or AMY2A

14. MAR08569, EC 3.2.1.1
   H2O + maltodecaose → glucose + maltononaose  (extracellular)
   Genes: LYZL1 or AMY1B or AMY1C or AMY1A or AMY2B or AMY2A Closed in the default model.

15. MAR08571, EC 3.2.1.1
   2 H2O + maltononaose → 2 glucose + maltoheptaose  (extracellular)
   Genes: LYZL1 or AMY1B or AMY1C or AMY1A or AMY2B or AMY2A Closed in the default model.

16. MAR08573, EC 3.2.1.1
   H2O + maltoheptaose → glucose + maltohexaose  (extracellular)
   Genes: LYZL1 or AMY1B or AMY1C or AMY1A or AMY2B or AMY2A Closed in the default model.

17. MAR08575, EC 3.2.1.1
   H2O + maltohexaose → glucose + maltopentaose  (extracellular)
   Genes: LYZL1 or AMY1B or AMY1C or AMY1A or AMY2B or AMY2A Closed in the default model.

18. MAR08577, EC 3.2.1.1
   H2O + maltopentaose → glucose + maltotetraose  (extracellular)
   Genes: LYZL1 or AMY1B or AMY1C or AMY1A or AMY2B or AMY2A Closed in the default model.

19. MAR08579, EC 3.2.1.1
   H2O + maltotetraose → glucose + maltotriose  (extracellular)
   Genes: LYZL1 or AMY1B or AMY1C or AMY1A or AMY2B or AMY2A Closed in the default model.

20. MAR08581, EC 3.2.1.1
   H2O + maltotriose → glucose + maltose  (extracellular)
   Genes: LYZL1 or AMY1B or AMY1C or AMY1A or AMY2B or AMY2A Closed in the default model.

21. MAR03989, EC 3.2.1.20
   H2O + maltose → 2 glucose  (extracellular)
   Genes: CAPN3 or GAA or GANC or MGAM
   Evidence: PMID 1885588, 2141837, 3128290, 6362728, 7358666 Closed in the default model.

22. MAR08592, EC 3.2.1.20
   H2O + maltotriose → glucose + maltose  (lysosome)
   Genes: GAA

23. MAR08589, EC 3.2.1.20
   H2O + maltose → 2 glucose  (lysosome)
   Genes: GAA

24. MAR08583, EC 3.2.1.3
   8 H2O + starch structure 1 → 8 glucose + starch structure 2  (extracellular)
   Genes: MGAM Closed in the default model.

25. MAR08584, EC 3.2.1.10
   H2O + starch structure 2 → glucose + maltose  (extracellular)
   Genes: SI Closed in the default model.

26. Alpha-Amylase, Extracellular (Glygn2 -> Glygn4), EC 3.2.1.1
   8 H2O + glycogenin G4G7 → 8 glucose + Glycogen, Structure 4 (Glycogenin-1,6-{2[1,4-Glc], [1,4-Glc]})  (extracellular)
   Genes: (SLC7A9 and SLC3A1) or SLC3A2 or AMY1B or AMY1C or AMY1A or AMY2B or AMY2A Closed in the default model.

27. Oligo-1, 6-Glucosidase (Glygn4 -> Glygn5), Extracellular, EC 3.2.1.10
   H2O + Glycogen, Structure 4 (Glycogenin-1,6-{2[1,4-Glc], [1,4-Glc]}) → glucose + Glycogen, Structure 5 (Glycogenin-2[1,4-Glc])  (extracellular)
   Genes: SI Closed in the default model.

28. Alpha, Alpha-Trehalase, EC 3.2.1.28
   H2O + trehalose → 2 glucose  (cytosol)
   Genes: TREH or PGGHG Closed in the default model.

29. UDPglucose Pyrophosphohydrolase, EC 3.6.1.45
   H2O + UDP-glucose → 2 H+ + UMP + glucose-1-phosphate  (extracellular)
   Genes: ENPP3 or ENPP1
   Evidence: PMID 11579996, 11946484, 12429023, 12846830, 1315502, 2822037, 2848456, 3001038, 4403504, 7532398, 7860751, 8001561

30. MAR05395, EC 2.4.1.186
   glycogenin + 8 UDP-glucose → glycogenin G8 + 8 H+ + 8 UDP  (cytosol)
   Genes: GYG2 or GYG1
   Evidence: PMID 12133002, 4475632, 5810070

31. MAR05396, EC 2.4.1.11
   glycogenin G8 + 3 UDP-glucose → glycogenin G11 + 3 H+ + 3 UDP  (cytosol)
   Genes: GYG2 or GYS1 or GYS2 or GYG1
   Evidence: PMID 12133002, 4475632, 5810070

32. MAR05397, EC 2.4.1.18
   glycogenin G11 → glycogenin G4G7  (cytosol)
   Genes: GBE1
   Evidence: PMID 12133002, 4475632, 5810070

33. MAR05398, EC 2.4.1.1
   glycogenin G4G7 + 3 Pi → 3 glucose-1-phosphate + glycogenin G4G4  (cytosol)
   Genes: PYGM or PYGL or PYGB
   Evidence: PMID 12133002, 4475632, 5810070

34. MAR08585, EC 2.7.1.106
   1,3-bisphospho-D-glycerate + glucose-1-phosphate → 3-phospho-D-glycerate + glucose-1,6-bisphosphate  (cytosol)
   Genes: PGM2L1

35. MAR05399, EC 2.4.1.25
   glycogenin G4G4 → glycogenin G7G1  (cytosol)
   Genes: AGL
   Evidence: PMID 12133002, 4475632, 5810070

36. MAR05400, EC 3.2.1.33
   glycogenin G7G1 + H2O → glucose + glycogenin G7  (cytosol)
   Genes: AGL
   Evidence: PMID 12133002, 4475632, 5810070

37. MAR05401, EC 2.4.1.1
   glycogenin G7 + 7 Pi → 7 glucose-1-phosphate + glycogenin  (cytosol)
   Genes: PYGM or PYGL or PYGB
   Evidence: PMID 12133002, 4475632, 5810070

38. Glycogen Debranching Enzyme, EC 3.2.1.33
   glycogenin G4G4 + H2O → glucose + glycogenin G7  (cytosol)
   Genes: AGL
   Evidence: PMID 1374391